Histidine metabolism in Lactiplantibacillus plantarum
Subsystem of Lactobacillus plantarum strain E2C2 (Tjmoutinho/Lactobacillus), a genome-scale metabolic model of Lactiplantibacillus plantarum. It holds 10 reactions and 10 genes.
The model file names no subsystems; reactions are grouped by the subsystem or pathway that their identifiers have in BiGG, VMH, KEGG or MetaCyc, so a group may be only a fragment of its pathway.

1. 1-(5-phospho-D-ribosyl)-ATP:diphosphate phospho-alpha-D-ribosyl-transferase (rxn00789_c), EC 2.4.2.17
   ATP + PRPP → PPi + H+ + Phosphoribosyl-ATP  (cytosol)
   Genes: 1590_._193_._peg_._2858

2. L-Histidinol-phosphate phosphohydrolase (rxn02160_c), EC 3.1.3.15
   H2O + L-histidinol-phosphate → Phosphate + L-Histidinol  (cytosol)
   Genes: 1590_._193_._peg_._2857

3. L-Histidinol:NAD+ oxidoreductase (rxn02159_c), EC 1.1.1.23
   NAD + L-Histidinol ⇌ NADH + H+ + L-Histidinal  (cytosol)
   Genes: 1590_._193_._peg_._2860 or 1590_._193_._peg_._2860

4. L-Histidinal:NAD+ oxidoreductase (rxn00863_c), EC 1.1.1.23
   H2O + NAD + L-Histidinal → NADH + 2 H+ + L-Histidine  (cytosol)
   Genes: 1590_._193_._peg_._2860 or 1590_._193_._peg_._2860

5. beta-Alanyl-N(pai)-methyl-L-histidine hydrolase (rxn02353_c), EC 3.4.13.20, 3.4.13.5
   H2O + Anserine ⇌ beta-Alanine + 1-Methylhistidine  (cytosol)
   Genes: 1590_._193_._peg_._1476

6. N-Formyl-L-aspartate amidohydrolase (rxn00376_c), EC 3.5.1.15, 3.5.1.8
   H2O + N-Formyl-L-aspartate ⇌ L-Aspartate + Formate  (cytosol)
   Genes: 1590_._193_._peg_._2822

7. Imidazole acetaldehyde:NAD+ oxidoreductase (rxn02853_c), EC 1.2.1.3
   H2O + NAD + Imidazole acetaldehyde → NADH + 2 H+ + 4-Imidazoleacetate  (cytosol)
   Genes: 1590_._193_._peg_._164

8. N-Formimino-L-glutamate formiminohydrolase (rxn01639_c), EC 3.5.3.8
   L-Glutamate + Formamide → H2O + N-Formimino-L-glutamate  (cytosol)
   Genes: 1590_._193_._peg_._2739

9. 5-Formiminotetrahydrofolate:L-glutamate N-formiminotransferase (rxn01641_c), EC 2.1.2.5
   L-Glutamate + 5-Formiminotetrahydrofolate ⇌ Tetrahydrofolate + N-Formimino-L-glutamate  (cytosol)
   Genes: 1590_._193_._peg_._2362

10. D-erythro-1-(Imidazol-4-yl)glycerol 3-phosphate hydro-lyase (rxn02473_c), EC 4.2.1.19
   D-erythro-imidazol-glycerol-phosphate → H2O + imidazole acetol-phosphate  (cytosol)
   Genes: 1590_._193_._peg_._2861 or 1590_._193_._peg_._353